MetaCyc:alpha-linolenate metabolites biosynthesis in an organism or community that the file does not name
Subsystem of Model Exported from COBRA Toolbox (emilpaulitz/PCM), a genome-scale metabolic model of an organism or community that the file does not name. It holds 3 reactions and 3 genes.

reaction | equation | compartment | EC | gene rule | PMID
13-lipoperoxidase | O2, oxygen [chloroplast] + [FA0101] FA 18:3(9Z,12Z,15Z) [chloroplastMembrane] + 0.381259 prot_G00198 [chloroplast] → [FA0200] FA 18:3;O2 [(9Z,11E,15Z)-(13S)-Hydroperoxyoctadeca-9,11,15-trienoate] [chloroplastMembrane] | several | 1.13.11.12 | ATYo_0_1G60310 | -
13-lipoperoxidase | O2, oxygen [chloroplast] + [FA0101] FA 18:3(9Z,12Z,15Z) [chloroplastMembrane] + 0.382214 prot_G00169 [chloroplast] → [FA0200] FA 18:3;O2 [(9Z,11E,15Z)-(13S)-Hydroperoxyoctadeca-9,11,15-trienoate] [chloroplastMembrane] | several | 1.13.11.12 | ATYo_0_1G65020 | -
13-lipoperoxidase | O2, oxygen [chloroplast] + [FA0101] FA 18:3(9Z,12Z,15Z) [chloroplastMembrane] + 0.372339 prot_G00791 [chloroplast] → [FA0200] FA 18:3;O2 [(9Z,11E,15Z)-(13S)-Hydroperoxyoctadeca-9,11,15-trienoate] [chloroplastMembrane] | several | 1.13.11.12 | ATYo_0_3G41050 | -